De Novo Triacylglycerol Biosynthesis TG(16:0/22:4(7Z,10Z,13Z,16Z)/24:0) (SMP0074205, PW075221)

Organism: Bos taurus
Category: Metabolic

Summary:
A triglyceride (TG, triacylglycerol, TAG, or triacylglyceride) is an ester derived from glycerol and three fatty acids. Triglycerides are the main constituents of body fat in humans and other animals, as well as vegetable fat. They are also present in the blood to enable the bidirectional transference of adipose fat and blood glucose from the liver, and are a major component of human skin oils (Wikipedia). De novo biosynthesis of triglycerides is also known as the phosphatidic acid pathway, and it is mainly associated with the liver and adipose tissue. All membrane-localized enzymes are coloured dark green in the image. First, dihydroxyacetone phosphate (or glycerone phosphate) from glycolysis is used by the cytosolic enzyme glycerol-3-phosphate dehydrogenase [NAD(+)] to synthesize sn-glycerol 3-phosphate. Second, the mitochondrial outer membrane enzyme glycerol-3-phosphate acyltransferase esterifies an acyl-group to the sn-1 position of sn-glycerol 3-phosphate to form 1-acyl-sn-glycerol 3-phosphate (lysophosphatidic acid or LPA). The next three steps are localized to the endoplasmic reticulum membrane. The enzyme 1-acyl-sn-glycerol-3-phosphate acyltransferase converts LPA into phosphatidic acid (1,2-diacyl-sn-glycerol 3-phosphate) by esterifying an acyl-group to the sn-2 position of the glycerol backbone. Next, magnesium-dependent phosphatidate phosphatase catalyzes the conversion of phosphatidic acid into diacylglycerol. Last, the enzyme diacylglycerol O-acyltransferase synthesizes triacylglycerol from diacylglycerol and a fatty acyl-CoA.

Reactions:
1. NADH + Dihydroxyacetone phosphate + Hydrogen Ion => NAD + Glycerol 3-phosphate; catalyst: Glycerol-3-phosphate dehydrogenase [NAD(+)], cytoplasmic (GPD1)
2. Palmityl-CoA + Glycerol 3-phosphate => Coenzyme A + LPA(16:0/0:0); catalyst: Dihydroxyacetone phosphate acyltransferase (GNPAT)
3. Transport: LPA(16:0/0:0) [Mitochondrial Outer Membrane] => LPA(16:0/0:0) [Endoplasmic Reticulum Membrane]
4. LPA(16:0/0:0) + Adrenoyl-CoA => Coenzyme A + PA(16:0/22:4(7Z,10Z,13Z,16Z)); catalyst: 1-acyl-sn-glycerol-3-phosphate acyltransferase alpha (AGPAT1)
5. PA(16:0/22:4(7Z,10Z,13Z,16Z)) + Water => DG(16:0/22:4(7Z,10Z,13Z,16Z)/0:0) + Phosphate; catalyst: Lipin 1 (LPIN1)
6. Tetracosanoyl-CoA + DG(16:0/22:4(7Z,10Z,13Z,16Z)/0:0) => Coenzyme A + TG(16:0/22:4(7Z,10Z,13Z,16Z)/24:0); catalyst: Diacylglycerol O-acyltransferase 1 (DGAT1)

Linked pathways:
Glycolysis via Dihydroxyacetone phosphate

Proteins:
Glycerol-3-phosphate dehydrogenase [NAD(+)], cytoplasmic (GPD1, Q5EA88); Dihydroxyacetone phosphate acyltransferase (GNPAT, A4IF87); Lipin 1 (LPIN1, E1BPE8); Diacylglycerol O-acyltransferase 1 (DGAT1, Q8MK44); 1-acyl-sn-glycerol-3-phosphate acyltransferase alpha (AGPAT1, Q95JH2)

Metabolites:
Adrenoyl-CoA; Coenzyme A; DG(16:0/22:4(7Z,10Z,13Z,16Z)/0:0); Dihydroxyacetone phosphate; Glycerol 3-phosphate; Hydrogen Ion; LPA(16:0/0:0); NAD; NADH; PA(16:0/22:4(7Z,10Z,13Z,16Z)); Palmityl-CoA; Phosphate; TG(16:0/22:4(7Z,10Z,13Z,16Z)/24:0); Tetracosanoyl-CoA; Water